2-Oxocarboxylic acid metabolism - Enterobacter cloacae GGT036
KEGG pathway eclg01210
Organism: Enterobacter cloacae GGT036 (Prokaryotes > Bacteria > Enterobacteria > Enterobacter)
Projected from a reference pathway through KEGG orthologs, so not all of it need apply to this organism.
Class: Pathway map

2-Oxocarboxylic acids, also called 2-oxo acids and alpha-keto acids, are the most elementary set of metabolites that includes pyruvate (2-oxopropanoate), 2-oxobutanoate, oxaloacetate (2-oxosuccinate) and 2-oxoglutarate. This diagram illustrates the architecture of chain extension and modification reaction modules for 2-oxocarboxylic acids. The chain extension module RM001 is a tricarboxylic pathway where acetyl-CoA derived carbon is used to extend the chain length by one. The chain modification modules RM002 (including RM032) and RM033, together with a reductive amination step (RC00006 or RC00036), generate basic and branched-chain amino acids, respectively. The modification module RM030 is used in the biosynthesis of glucosinolates, a class of plant secondary metabolites, for conversion to oxime followed by addition of thio-glucose moiety. Furthermore, the chain extension from 2-oxoadipate to 2-oxosuberate is followed by coenzyme B biosynthesis in methonogenic archaea.

Valine/isoleucine biosynthesis, pyruvate => valine / 2-oxobutanoate => isoleucine (module M00019, complete in this genome):
1. Pyruvate => (S)-2-Acetolactate. (S)-2-Acetolactate + CO2 <=> 2 Pyruvate (R00226, EC 2.2.1.6). Catalysed by acetolactate synthase I/II/III large subunit: EC036_00340, EC036_07050, EC036_11360, EC036_36490, EC036_43200; acetolactate synthase I/III small subunit: EC036_00350, EC036_07060; acetolactate synthase II small subunit: EC036_43190.
2. (S)-2-Acetolactate <=> 3-Hydroxy-3-methyl-2-oxobutanoic acid (R05071, EC 1.1.1.86). Catalysed by ketol-acid reductoisomerase: EC036_43140.
3. 3-Hydroxy-3-methyl-2-oxobutanoic acid => (R)-2,3-Dihydroxy-3-methylbutanoate. (R)-2,3-Dihydroxy-3-methylbutanoate + NADP+ <=> 3-Hydroxy-3-methyl-2-oxobutanoic acid + NADPH + H+ (R04440, EC 1.1.1.86). Catalysed by ketol-acid reductoisomerase: EC036_43140.
  Alternative to steps 2-3: (S)-2-Acetolactate => (R)-2,3-Dihydroxy-3-methylbutanoate. (R)-2,3-Dihydroxy-3-methylbutanoate + NADP+ <=> (S)-2-Acetolactate + NADPH + H+ (R04439, EC 1.1.1.86). Catalysed by ketol-acid reductoisomerase: EC036_43140.
4. (R)-2,3-Dihydroxy-3-methylbutanoate => 3-Methyl-2-oxobutanoic acid. (R)-2,3-Dihydroxy-3-methylbutanoate <=> 3-Methyl-2-oxobutanoic acid + H2O (R04441, EC 4.2.1.9). Catalysed by dihydroxy-acid dehydratase: EC036_43170.
5. 3-Methyl-2-oxobutanoic acid <=> L-Valine. L-Valine + 2-Oxoglutarate <=> 3-Methyl-2-oxobutanoic acid + L-Glutamate (R01214, EC 2.6.1.42). Catalysed by branched-chain amino acid aminotransferase: EC036_43180.
6. New starting compound: 2-Oxobutanoate => (S)-2-Aceto-2-hydroxybutanoate. Pyruvate + 2-Oxobutanoate <=> (S)-2-Aceto-2-hydroxybutanoate + CO2 (R08648, EC 2.2.1.6). Catalysed by acetolactate synthase I/II/III large subunit: EC036_00340, EC036_07050, EC036_11360, EC036_36490, EC036_43200; acetolactate synthase I/III small subunit: EC036_00350, EC036_07060; acetolactate synthase II small subunit: EC036_43190.
7. (S)-2-Aceto-2-hydroxybutanoate <=> (R)-3-Hydroxy-3-methyl-2-oxopentanoate (R05069, EC 1.1.1.86). Catalysed by ketol-acid reductoisomerase: EC036_43140.
8. (R)-3-Hydroxy-3-methyl-2-oxopentanoate => (R)-2,3-Dihydroxy-3-methylpentanoate. (R)-2,3-Dihydroxy-3-methylpentanoate + NADP+ <=> (R)-3-Hydroxy-3-methyl-2-oxopentanoate + NADPH + H+ (R05068, EC 1.1.1.86). Catalysed by ketol-acid reductoisomerase: EC036_43140.
9. (R)-2,3-Dihydroxy-3-methylpentanoate => (S)-3-Methyl-2-oxopentanoic acid. (R)-2,3-Dihydroxy-3-methylpentanoate <=> (S)-3-Methyl-2-oxopentanoic acid + H2O (R05070, EC 4.2.1.9). Catalysed by dihydroxy-acid dehydratase: EC036_43170.
10. (S)-3-Methyl-2-oxopentanoic acid <=> L-Isoleucine. L-Isoleucine + 2-Oxoglutarate <=> (S)-3-Methyl-2-oxopentanoic acid + L-Glutamate (R02199, EC 2.6.1.42). Catalysed by branched-chain amino acid aminotransferase: EC036_43180.

Citrate cycle, first carbon oxidation, oxaloacetate => 2-oxoglutarate (module M00010, complete in this genome):
1. Oxaloacetate + Acetyl-CoA => Citrate. Citrate + CoA <=> Acetyl-CoA + H2O + Oxaloacetate (R00351, EC 2.3.3.1). Catalysed by citrate synthase: EC036_12500.
2. Citrate => Isocitrate. Citrate <=> cis-Aconitate + H2O (R01325, EC 4.2.1.3). Catalysed by aconitate hydratase 2 / 2-methylisocitrate dehydratase: EC036_07500; aconitate hydratase A / 2-methylisocitrate dehydratase: EC036_24300. Then: Isocitrate <=> cis-Aconitate + H2O (R01900, EC 4.2.1.3). Catalysed by aconitate hydratase 2 / 2-methylisocitrate dehydratase: EC036_07500; aconitate hydratase A / 2-methylisocitrate dehydratase: EC036_24300. Alternatively: Citrate <=> Isocitrate (R01324, EC 4.2.1.3). Catalysed by aconitate hydratase 2 / 2-methylisocitrate dehydratase: EC036_07500; aconitate hydratase A / 2-methylisocitrate dehydratase: EC036_24300.
3. Isocitrate => 2-Oxoglutarate. Isocitrate + NADP+ <=> Oxalosuccinate + NADPH + H+ (R01899, EC 1.1.1.42). Catalysed by isocitrate dehydrogenase: EC036_16940. Then: Oxalosuccinate <=> 2-Oxoglutarate + CO2 (R00268, EC 1.1.1.42). Catalysed by isocitrate dehydrogenase: EC036_16940. Alternatively: Isocitrate + NADP+ <=> 2-Oxoglutarate + CO2 + NADPH + H+ (R00267, EC 1.1.1.42). Catalysed by isocitrate dehydrogenase: EC036_16940.

Ornithine biosynthesis, glutamate => ornithine (module M00028, complete in this genome):
1. L-Glutamate => N-Acetyl-L-glutamate. Acetyl-CoA + L-Glutamate <=> CoA + N-Acetyl-L-glutamate (R00259, EC 2.3.1.1). Catalysed by amino-acid N-acetyltransferase: EC036_35620.
2. N-Acetyl-L-glutamate => N-Acetyl-L-glutamate 5-phosphate. ATP + N-Acetyl-L-glutamate <=> ADP + N-Acetyl-L-glutamate 5-phosphate (R02649, EC 2.7.2.8). Catalysed by acetylglutamate kinase: EC036_43320.
3. N-Acetyl-L-glutamate 5-phosphate => N-Acetyl-L-glutamate 5-semialdehyde. N-Acetyl-L-glutamate 5-semialdehyde + Orthophosphate + NADP+ <=> N-Acetyl-L-glutamate 5-phosphate + NADPH + H+ (R03443, EC 1.2.1.38). Catalysed by N-acetyl-gamma-glutamyl-phosphate reductase: EC036_43330.
4. N-Acetyl-L-glutamate 5-semialdehyde => N-Acetylornithine. N-Acetylornithine + 2-Oxoglutarate <=> N-Acetyl-L-glutamate 5-semialdehyde + L-Glutamate (R02283, EC 2.6.1.11). Catalysed by acetylornithine/N-succinyldiaminopimelate aminotransferase: EC036_41060.
5. N-Acetylornithine => L-Ornithine. N-Acetylornithine + H2O <=> Acetate + L-Ornithine (R00669, EC 3.5.1.16). Catalysed by acetylornithine deacetylase: EC036_43340.

Leucine biosynthesis, 2-oxoisovalerate => 2-oxoisocaproate (module M00432, complete in this genome):
1. 3-Methyl-2-oxobutanoic acid + Acetyl-CoA => alpha-Isopropylmalate. alpha-Isopropylmalate + CoA <=> Acetyl-CoA + 3-Methyl-2-oxobutanoic acid + H2O (R01213, EC 2.3.3.13). Catalysed by 2-isopropylmalate synthase: EC036_07020, EC036_34470.
2. alpha-Isopropylmalate => (2R,3S)-3-Isopropylmalate. alpha-Isopropylmalate <=> 2-Isopropylmaleate + H2O (R03968, EC 4.2.1.33). Catalysed by 3-isopropylmalate/(R)-2-methylmalate dehydratase large subunit: EC036_07000, EC036_33930; 3-isopropylmalate/(R)-2-methylmalate dehydratase small subunit: EC036_06990, EC036_33920. Then: (2R,3S)-3-Isopropylmalate <=> 2-Isopropylmaleate + H2O (R04001, EC 4.2.1.33). Catalysed by 3-isopropylmalate/(R)-2-methylmalate dehydratase large subunit: EC036_07000, EC036_33930; 3-isopropylmalate/(R)-2-methylmalate dehydratase small subunit: EC036_06990, EC036_33920.
3. (2R,3S)-3-Isopropylmalate => 4-Methyl-2-oxopentanoate. (2R,3S)-3-Isopropylmalate + NAD+ <=> (2S)-2-Isopropyl-3-oxosuccinate + NADH + H+ (R04426, EC 1.1.1.85). Catalysed by 3-isopropylmalate dehydrogenase: EC036_07010. Then: 4-Methyl-2-oxopentanoate + CO2 <=> (2S)-2-Isopropyl-3-oxosuccinate (R01652). Non-enzymatic.

Pyruvate oxidation, pyruvate => acetyl-CoA (module M00307, complete in this genome):
1. Pyruvate + Thiamin diphosphate => 2-(alpha-Hydroxyethyl)thiamine diphosphate. Pyruvate + Thiamin diphosphate <=> 2-(alpha-Hydroxyethyl)thiamine diphosphate + CO2 (R00014, EC 1.2.4.1, 2.2.1.6). Catalysed by pyruvate dehydrogenase E1 component: EC036_07440; acetolactate synthase I/II/III large subunit: EC036_00340, EC036_07050, EC036_11360, EC036_36490, EC036_43200; acetolactate synthase I/III small subunit: EC036_00350, EC036_07060; acetolactate synthase II small subunit: EC036_43190.
2. 2-(alpha-Hydroxyethyl)thiamine diphosphate + Enzyme N6-(lipoyl)lysine <=> [Dihydrolipoyllysine-residue acetyltransferase] S-acetyldihydrolipoyllysine + Thiamin diphosphate (R03270, EC 1.2.4.1). Catalysed by pyruvate dehydrogenase E1 component: EC036_07440.
3. [Dihydrolipoyllysine-residue acetyltransferase] S-acetyldihydrolipoyllysine => Acetyl-CoA + Enzyme N6-(dihydrolipoyl)lysine. Acetyl-CoA + Enzyme N6-(dihydrolipoyl)lysine <=> CoA + [Dihydrolipoyllysine-residue acetyltransferase] S-acetyldihydrolipoyllysine (R02569, EC 2.3.1.12). Catalysed by pyruvate dehydrogenase E2 component (dihydrolipoyllysine-residue acetyltransferase): EC036_07450.
  Alternative to steps 1-3: Pyruvate => Acetyl-CoA. Pyruvate + CoA + NAD+ <=> Acetyl-CoA + CO2 + NADH + H+ (R00209, EC 1.2.1.104). Catalysed by pyruvate dehydrogenase E1 component: EC036_07440; dihydrolipoyl dehydrogenase: EC036_07460; pyruvate dehydrogenase E2 component (dihydrolipoyllysine-residue acetyltransferase): EC036_07450. Alternatively: 2 Reduced ferredoxin + Acetyl-CoA + CO2 + 2 H+ <=> 2 Oxidized ferredoxin + Pyruvate + CoA (R01196, EC 1.2.7.1). Catalysed by pyruvate-ferredoxin/flavodoxin oxidoreductase: EC036_22990. Alternatively: Pyruvate + CoA + Oxidized flavodoxin <=> Acetyl-CoA + CO2 + Reduced flavodoxin (R10866, EC 1.2.8.1). Catalysed by pyruvate-ferredoxin/flavodoxin oxidoreductase: EC036_22990.
4. Enzyme N6-(dihydrolipoyl)lysine => Enzyme N6-(lipoyl)lysine. Enzyme N6-(dihydrolipoyl)lysine + NAD+ <=> Enzyme N6-(lipoyl)lysine + NADH + H+ (R07618, EC 1.8.1.4). Catalysed by dihydrolipoyl dehydrogenase: EC036_07460.

Ectoine biosynthesis, aspartate => ectoine (module M00033, partly present):
1. L-Aspartate => 4-Phospho-L-aspartate. ATP + L-Aspartate <=> ADP + 4-Phospho-L-aspartate (R00480, EC 2.7.2.4). Catalysed by aspartate kinase: EC036_02650.
2. 4-Phospho-L-aspartate => L-Aspartate 4-semialdehyde. L-Aspartate 4-semialdehyde + Orthophosphate + NADP+ <=> 4-Phospho-L-aspartate + NADPH + H+ (R02291, EC 1.2.1.11). Catalysed by aspartate-semialdehyde dehydrogenase: EC036_19930, EC036_41600.
3. L-Aspartate 4-semialdehyde => L-2,4-Diaminobutanoate. L-Glutamate + L-Aspartate 4-semialdehyde <=> 2-Oxoglutarate + L-2,4-Diaminobutanoate (R06977, EC 2.6.1.76). Catalysed by diaminobutyrate-2-oxoglutarate transaminase: EC036_29870.
4. L-2,4-Diaminobutanoate => N(gamma)-Acetyldiaminobutyrate. Reaction R06978. No gene is listed for this step.
5. N(gamma)-Acetyldiaminobutyrate => Ectoine. Reaction R06979. No gene is listed for this step.

Isoleucine biosynthesis, pyruvate => 2-oxobutanoate (module M00535, partly present):
1. Pyruvate => (R)-2-Methylmalate. Reaction R07399. No gene is listed for this step.
2. (R)-2-Methylmalate => 2-Methylmaleate. (R)-2-Methylmalate <=> 2-Methylmaleate + H2O (R03896, EC 4.2.1.35). Catalysed by 3-isopropylmalate/(R)-2-methylmalate dehydratase large subunit: EC036_07000, EC036_33930; 3-isopropylmalate/(R)-2-methylmalate dehydratase small subunit: EC036_06990, EC036_33920.
3. 2-Methylmaleate => D-erythro-3-Methylmalate. 2-Methylmaleate + H2O <=> D-erythro-3-Methylmalate (R03898, EC 4.2.1.35). Catalysed by 3-isopropylmalate/(R)-2-methylmalate dehydratase large subunit: EC036_07000, EC036_33930; 3-isopropylmalate/(R)-2-methylmalate dehydratase small subunit: EC036_06990, EC036_33920.
4. D-erythro-3-Methylmalate => 2-Oxobutanoate. 2-Oxobutanoate + CO2 + NADH + H+ <=> D-erythro-3-Methylmalate + NAD+ (R00994, EC 1.1.1.85). Catalysed by 3-isopropylmalate dehydrogenase: EC036_07010.

Further reactions:
  2-Oxoglutarate <=> L-Glutamate. L-Alanine + 2-Oxoglutarate <=> Pyruvate + L-Glutamate (R00258, EC 2.6.1.2). Catalysed by alanine-synthesizing transaminase: EC036_31210.
  Links 2-Oxoglutarate + L-Phenylalanine and L-Glutamate + Phenylpyruvate. L-Phenylalanine + 2-Oxoglutarate <=> Phenylpyruvate + L-Glutamate (R00694, EC 2.6.1.1). Catalysed by aspartate aminotransferase: EC036_14870.
  Links 2-Oxoglutarate + L-Tyrosine and L-Glutamate + 3-(4-Hydroxyphenyl)pyruvate. L-Tyrosine + 2-Oxoglutarate <=> 3-(4-Hydroxyphenyl)pyruvate + L-Glutamate (R00734, EC 2.6.1.1). Catalysed by aspartate aminotransferase: EC036_14870.
  2-Oxoglutarate => Succinyl-CoA. 2-Oxoglutarate + CoA + NAD+ <=> Succinyl-CoA + CO2 + NADH + H+ (R08549, EC 1.2.1.105). Catalysed by 2-oxoglutarate dehydrogenase E1 component: EC036_12550; dihydrolipoyl dehydrogenase: EC036_07460; 2-oxoglutarate dehydrogenase E2 component (dihydrolipoamide succinyltransferase): EC036_12560.
  2-Oxoadipate => Glutaryl-CoA. 2-Oxoadipate + CoA + NAD+ <=> Glutaryl-CoA + CO2 + NADH + H+ (R01933, EC 1.2.1.-). Catalysed by dihydrolipoyl dehydrogenase: EC036_07460; 2-oxoglutarate dehydrogenase E2 component (dihydrolipoamide succinyltransferase): EC036_12560.
  2-Oxoadipate <=> L-2-Aminoadipate. L-2-Aminoadipate + 2-Oxoglutarate <=> 2-Oxoadipate + L-Glutamate (R01939, EC 2.6.1.39). Catalysed by 2-aminoadipate transaminase: EC036_34130.
  (S)-2-Acetolactate => (R)-Acetoin. (S)-2-Acetolactate <=> (R)-Acetoin + CO2 (R02948, EC 4.1.1.5). Catalysed by acetolactate decarboxylase: EC036_11350.
  3-Methyl-2-oxobutanoic acid => 2-Methylpropanoyl-CoA. 3-Methyl-2-oxobutanoic acid + CoA + NAD+ <=> 2-Methylpropanoyl-CoA + CO2 + NADH + H+ (R01210, EC 1.2.1.25). Catalysed by dihydrolipoyl dehydrogenase: EC036_07460.
  2-Oxobutanoate <=> (S)-2-Aminobutanoate. (S)-2-Aminobutanoate + 2-Oxoglutarate <=> 2-Oxobutanoate + L-Glutamate (R10991, EC 2.6.1.42). Catalysed by branched-chain amino acid aminotransferase: EC036_43180.
  (S)-3-Methyl-2-oxopentanoic acid => (S)-2-Methylbutanoyl-CoA. (S)-3-Methyl-2-oxopentanoic acid + CoA + NAD+ <=> (S)-2-Methylbutanoyl-CoA + CO2 + NADH + H+ (R03171, EC 1.2.1.25). Catalysed by dihydrolipoyl dehydrogenase: EC036_07460.
  Oxaloacetate <=> L-Aspartate. L-Aspartate + 2-Oxoglutarate <=> Oxaloacetate + L-Glutamate (R00355, EC 2.6.1.1). Catalysed by aspartate aminotransferase: EC036_14870.
  alpha-Isopropylmalate => (2R,3S)-3-Isopropylmalate. (2R,3S)-3-Isopropylmalate <=> alpha-Isopropylmalate (R10170, EC 4.2.1.33). Catalysed by 3-isopropylmalate/(R)-2-methylmalate dehydratase large subunit: EC036_07000, EC036_33930; 3-isopropylmalate/(R)-2-methylmalate dehydratase small subunit: EC036_06990, EC036_33920.
  (2R,3S)-3-Isopropylmalate => 4-Methyl-2-oxopentanoate. (2R,3S)-3-Isopropylmalate + NAD+ <=> 4-Methyl-2-oxopentanoate + CO2 + NADH + H+ (R10052, EC 1.1.1.85). Catalysed by 3-isopropylmalate dehydrogenase: EC036_07010.
  4-Methyl-2-oxopentanoate <=> L-Leucine. L-Leucine + 2-Oxoglutarate <=> 4-Methyl-2-oxopentanoate + L-Glutamate (R01090, EC 2.6.1.42). Catalysed by branched-chain amino acid aminotransferase: EC036_43180.
  4-Methyl-2-oxopentanoate => 3-Methylbutanoyl-CoA. 4-Methyl-2-oxopentanoate + CoA + NAD+ <=> 3-Methylbutanoyl-CoA + CO2 + NADH + H+ (R01651, EC 1.2.1.25). Catalysed by dihydrolipoyl dehydrogenase: EC036_07460.
  L-Alanine <=> Pyruvate. L-Alanine + Glyoxylate <=> Pyruvate + Glycine (R00369, EC 2.6.1.-). Catalysed by 2-aminoadipate transaminase: EC036_34130.
  2-(2'-Methylthio)ethylmalic acid <=> 3-(2'-Methylthio)ethylmalic acid (R08620, EC 4.2.1.170). Catalysed by 3-isopropylmalate/(R)-2-methylmalate dehydratase large subunit: EC036_07000, EC036_33930.
  Links 2-Oxo-5-methylthiopentanoic acid and Homomethionine. 2-Oxo-5-methylthiopentanoic acid + L-Amino acid <=> Homomethionine + 2-Oxo acid (R08622, EC 2.6.1.-). Catalysed by branched-chain amino acid aminotransferase: EC036_43180.
  2-(3'-Methylthio)propylmalic acid <=> 3-(3'-Methylthio)propylmalic acid (R08624, EC 4.2.1.170). Catalysed by 3-isopropylmalate/(R)-2-methylmalate dehydratase large subunit: EC036_07000, EC036_33930.
  Links 2-Oxo-6-methylthiohexanoic acid and Dihomomethionine. 2-Oxo-6-methylthiohexanoic acid + L-Amino acid <=> Dihomomethionine + 2-Oxo acid (R08626, EC 2.6.1.-). Catalysed by branched-chain amino acid aminotransferase: EC036_43180.
  2-(4'-Methylthio)butylmalic acid <=> 3-(4'-Methylthio)butylmalic acid (R08628, EC 4.2.1.170). Catalysed by 3-isopropylmalate/(R)-2-methylmalate dehydratase large subunit: EC036_07000, EC036_33930.
  2-(5'-Methylthio)pentylmalic acid <=> 3-(5'-Methylthio)pentylmalic acid (R08634, EC 4.2.1.170). Catalysed by 3-isopropylmalate/(R)-2-methylmalate dehydratase large subunit: EC036_07000, EC036_33930.
  2-(6'-Methylthio)hexylmalic acid <=> 3-(6'-Methylthio)hexylmalic acid (R08641, EC 4.2.1.170). Catalysed by 3-isopropylmalate/(R)-2-methylmalate dehydratase large subunit: EC036_07000, EC036_33930.
  2-(7'-Methylthio)heptylmalic acid <=> 3-(7'-Methylthio)heptylmalic acid (R08645, EC 4.2.1.170). Catalysed by 3-isopropylmalate/(R)-2-methylmalate dehydratase large subunit: EC036_07000, EC036_33930.

Modules complete in this genome:
  Valine/isoleucine biosynthesis, pyruvate => valine / 2-oxobutanoate => isoleucine (M00019)
  Ornithine biosynthesis, glutamate => ornithine (M00028)
  Citrate cycle, first carbon oxidation, oxaloacetate => 2-oxoglutarate (M00010)
  Citrate cycle, second carbon oxidation, 2-oxoglutarate => oxaloacetate (M00011)
  Leucine biosynthesis, 2-oxoisovalerate => 2-oxoisocaproate (M00432)
  Pyruvate oxidation, pyruvate => acetyl-CoA (M00307)

Related pathways:
  Citrate cycle (TCA cycle); Arginine biosynthesis; Alanine, aspartate and glutamate metabolism; Glycine, serine and threonine metabolism; Cysteine and methionine metabolism; Valine, leucine and isoleucine biosynthesis; Lysine biosynthesis; Lysine degradation; Pyruvate metabolism; Propanoate metabolism; Methane metabolism
